output_orthofinder_from_CFT073 (PaulineGHG/aucomana): glycolysis II (from fructose 6-phosphate)
Organism: an organism or community that the file does not name
11 reactions and 16 genes.

1. Enolase
   2-phospho-D-glycerate <-> H2O + phosphoenolpyruvate  (cytosol)
   Genes: LF82_0562

2. Pyruvate kinase I
   H+ + phosphoenolpyruvate + ADP -> pyruvate + ATP  (cytosol)
   Genes: (LF82_1790) or (LF82_1789)

3. Phosphoenolpyruvate synthase
   H2O + ATP + pyruvate <-> 2 H+ + phosphate + phosphoenolpyruvate + AMP  (cytosol)
   Genes: LF82_1709

4. Probable phosphoglycerate mutase 2
   2-phospho-D-glycerate <-> 3-phospho-D-glycerate  (cytosol)
   Genes: (LF82_0917) or (LF82_3719) or (LF82_0916)

5. Phosphoglycerate kinase
   3-phospho-D-glycerate + ATP <-> 3-phospho-D-glyceroyl phosphate + ADP  (cytosol)
   Genes: LF82_1630

6. Glyceraldehyde 3-phosphate dehydrogenase A
   D-glyceraldehyde 3-phosphate + phosphate + NAD+ <-> H+ + 3-phospho-D-glyceroyl phosphate + NADH  (cytosol)
   Genes: (LF82_0802) or (LF82_0801)

7. Probable phosphoglycerate mutase 2
   2-phospho-D-glycerate <-> 3-phospho-D-glycerate  (cytosol)
   Genes: (LF82_0917) or (LF82_3719) or (LF82_0916)

8. 6-phosphofructokinase isozyme 2
   ATP + β-D-fructofuranose 6-phosphate -> H+ + ADP + β-D-fructose 1,6-bisphosphate  (cytosol)
   Genes: (LF82_1620) or (LF82_1619)

9. Fructose-bisphosphate aldolase class II
   β-D-fructose 1,6-bisphosphate <-> glycerone phosphate + D-glyceraldehyde 3-phosphate  (cytosol)
   Genes: (LF82_0623) or (LF82_0624)

10. Triosephosphate isomerase
   D-glyceraldehyde 3-phosphate <-> glycerone phosphate  (cytosol)
   Genes: LF82_2292

11. Fructose-1,6-bisphosphatase
   β-D-fructose 1,6-bisphosphate + H2O -> phosphate + β-D-fructofuranose 6-phosphate  (cytosol)
   Genes: LF82_0625